Ascorbate and aldarate metabolism - Streptococcus suis A7 (serotype 2)
KEGG pathway ssf00053
Organism: Streptococcus suis A7 (serotype 2) (Prokaryotes > Bacteria > Bacilli > Streptococcus)
The steps and any description are KEGG's general ones. This genome's genes are matched to them by orthology.
Class: Metabolism > Carbohydrate metabolism

Ascorbate degradation, ascorbate => D-xylulose-5P (module M00550, complete in this genome)
Step 1: Ascorbate => L-Ascorbate 6-phosphate. Protein N(pi)-phospho-L-histidine + Ascorbate <=> Protein histidine + L-Ascorbate 6-phosphate (R07671, EC 2.7.1.194). Catalysed by ascorbate PTS system EIIA or EIIAB component: SSUA7_1878; ascorbate PTS system EIIB component: SSUA7_0179, SSUA7_1879; ascorbate PTS system EIIC component: ulaA (SSUA7_0180), SSUA7_1880.
Step 2: L-Ascorbate 6-phosphate => 3-Dehydro-L-gulonate 6-phosphate. L-Ascorbate 6-phosphate + H2O <=> 3-Dehydro-L-gulonate 6-phosphate (R07677, EC 3.1.1.-). Catalysed by L-ascorbate 6-phosphate lactonase: SSUA7_1872.
Step 3: 3-Dehydro-L-gulonate 6-phosphate => L-Xylulose 5-phosphate. 3-Dehydro-L-gulonate 6-phosphate + H+ <=> L-Xylulose 5-phosphate + CO2 (R07125, EC 4.1.1.85). Catalysed by 3-dehydro-L-gulonate-6-phosphate decarboxylase: ulaD (SSUA7_1877).
Step 4: L-Xylulose 5-phosphate => L-Ribulose 5-phosphate. L-Ribulose 5-phosphate <=> L-Xylulose 5-phosphate (R03244, EC 5.1.3.22). Catalysed by L-ribulose-5-phosphate 3-epimerase: SSUA7_1876.
Step 5: L-Ribulose 5-phosphate <=> D-Xylulose 5-phosphate (R05850, EC 5.1.3.4). Catalysed by L-ribulose-5-phosphate 4-epimerase: araD (SSUA7_1875).

Further reactions
beta-D-Glucuronoside => D-Glucuronate. H2O + beta-D-Glucuronoside <=> D-Glucuronate + Alcohol (R01478, EC 3.2.1.31). Catalysed by beta-glucuronidase: uidA (SSUA7_1019).

Modules complete in this genome
Ascorbate degradation, ascorbate => D-xylulose-5P (M00550)
